Citric Acid Cycle in Escherichia coli str. K-12 substr. MG1655
Subsystem of eco_Lim_v7 (matthewmoore1/Limonene-Project), a genome-scale metabolic model of Escherichia coli str. K-12 substr. MG1655. It holds 14 reactions and 22 genes.
The model file names no subsystems; reactions are grouped by the subsystem or pathway that their identifiers have in BiGG, VMH, KEGG or MetaCyc, so a group may be only a fragment of its pathway.

reaction | equation | compartment | EC | gene rule | PMID
fumarate reductase | 2-Demethylmenaquinol 8 + Fumarate → 2-Demethylmenaquinone 8 + Succinate | cytoplasm | 1.3.99.1 | frdD and frdC and frdB and frdA | -
succinyl-CoA synthetase (ADP-forming) | ATP + CoA + Succinate ⇌ ADP + Phosphate + Succinyl-CoA | cytoplasm | 6.2.1.5 | sucC and sucD | -
fumarase | Fumarate + H2O ⇌ L-Malate | cytoplasm | 4.2.1.2 | fumA or fumB or fumC | -
malate dehydrogenase | L-Malate + NAD+ ⇌ H+ + NADH + Oxaloacetate | cytoplasm | 1.1.1.299, 1.1.1.37 | mdh | -
citrate synthase | Acetyl-CoA + H2O + Oxaloacetate → Citrate + CoA + H+ | cytoplasm | 2.3.3.1, 2.3.3.16, 2.3.3.3 | gltA | -
aconitase (half-reaction A, Citrate hydro-lyase) | Citrate ⇌ cis-Aconitate + H2O | cytoplasm | 4.2.1.3 | acnB or acnA | -
aconitase (half-reaction B, Isocitrate hydro-lyase) | cis-Aconitate + H2O ⇌ Isocitrate | cytoplasm | 4.2.1.3 | acnB or acnA | -
isocitrate dehydrogenase (NADP) | Isocitrate + NADP+ ⇌ 2-Oxoglutarate + CO2 + NADPH | cytoplasm | 1.1.1.42 | icd | -
2-Oxogluterate dehydrogenase | 2-Oxoglutarate + CoA + NAD+ → CO2 + NADH + Succinyl-CoA | cytoplasm | 1.2.1.52, 1.2.4.2, 1.8.1.4 | lpd and sucA and sucB | -
Citrate lyase | Citrate → Acetate + Oxaloacetate | cytoplasm | 4.1.3.6 | (citF and citE and citD) and citX | -
malate oxidase | L-Malate + O2 ⇌ Hydrogen peroxide + Oxaloacetate | cytoplasm | 1.1.5.4 | - | -
Malate dehydrogenase (ubiquinone 8 as acceptor) | L-Malate + Ubiquinone-8 → Oxaloacetate + Ubiquinol-8 | cytoplasm | - | mqo | -
Malate dehydrogenase (menaquinone 8 as acceptor) | L-Malate + Menaquinone 8 → Menaquinol 8 + Oxaloacetate | cytoplasm | - | mqo | -
fumarate reductase | Fumarate + Menaquinol 8 → Menaquinone 8 + Succinate | cytoplasm | - | frdD and frdC and frdB and frdA | -